Cardiolipin Biosynthesis CL(20:3(11Z,14Z,17Z)/14:0/22:5(4Z,7Z,10Z,13Z,16Z)/22:5(7Z,10Z,13Z,16Z,19Z)) (SMP0229137)

Organism: Homo sapiens
Category: Metabolite Pathway / Metabolic

Summary
Cardiolipin (CL) is an important component of the inner mitochondrial membrane where it constitutes about 20% of the total lipid composition. It is essential for the optimal function of numerous enzymes that are involved in mitochondrial energy metabolism (Wikipedia). Cardiolipin biosynthesis occurs mainly in the mitochondria, but there also exists an alternative synthesis route for CDP-diacylglycerol that takes place in the endoplasmic reticulum. This second route may supplement this pathway. All membrane-localized enzymes are coloured dark green in the image. First, dihydroxyacetone phosphate (or glycerone phosphate) from glycolysis is used by the cytosolic enzyme glycerol-3-phosphate dehydrogenase [NAD(+)] to synthesize sn-glycerol 3-phosphate. Second, the mitochondrial outer membrane enzyme glycerol-3-phosphate acyltransferase esterifies an acyl-group to the sn-1 position of sn-glycerol 3-phosphate to form 1-acyl-sn-glycerol 3-phosphate (lysophosphatidic acid or LPA). Third, the enzyme 1-acyl-sn-glycerol-3-phosphate acyltransferase converts LPA into phosphatidic acid (PA or 1,2-diacyl-sn-glycerol 3-phosphate) by esterifying an acyl-group to the sn-2 position of the glycerol backbone. PA is then transferred to the inner mitochondrial membrane to continue cardiolipin synthesis. Fourth, magnesium-dependent phosphatidate cytidylyltransferase catalyzes the conversion of PA into CDP-diacylglycerol. Fifth, CDP-diacylglycerol--glycerol-3-phosphate 3-phosphatidyltransferase synthesizes phosphatidylglycerophosphate (PGP). Sixth, phosphatidylglycerophosphatase and protein-tyrosine phosphatase dephosphorylates PGP to form phosphatidylglycerol (PG). Last, cardiolipin synthase catalyzes the synthesis of cardiolipin by transferring a phosphatidyl group from a second CDP-diacylglycerol to PG. It requires a divalent metal cation cofactor.

Proteins
Glycerol-3-phosphate dehydrogenase [NAD(+)], cytoplasmic (GPD1, P21695); 1-Acyl-sn-glycerol-3-phosphate acyltransferase epsilon (AGPAT5, Q9NUQ2); Phosphatidate cytidylyltransferase 2 (CDS2, O95674); CDP-diacylglycerol--glycerol-3-phosphate 3-phosphatidyltransferase, mitochondrial (PGS1, Q32NB8); Phosphatidylglycerophosphatase and protein-tyrosine phosphatase 1 (PTPMT1, Q8WUK0); Cardiolipin synthase (CRLS1, Q9UJA2); Glycerol-3-phosphate acyltransferase

Genes in the diagram
GPAM

Metabolites
CDP-DG(22:5(4Z,7Z,10Z,13Z,16Z)/22:5(7Z,10Z,13Z,16Z,19Z)); Coenzyme A; Cytidine monophosphate; Cytidine triphosphate; Dihydroxyacetone phosphate; Eicosatrienoyl-CoA; Glycerol 3-phosphate; Hydrogen Ion; NAD; NADH; PG(16:0/16:0); Phosphate; Pyrophosphate; Tetradecanoyl-CoA ; Water

Reactions among these elements
1. Dihydroxyacetone phosphate + NADH => Glycerol 3-phosphate + NAD; enzyme: Glycerol-3-phosphate dehydrogenase [NAD(+)], cytoplasmic (GPD1)

References
PMID 16678169, PMID 21173190, PMID 22409430, PMID 18238778, PMID 24549054, PMID 7772607, PMID 14702039, PMID 17974005